A KEGG organism pathway
Organism: Cuculus canorus (common cuckoo) (Eukaryotes > Animals > Birds > other Neoaves)
The steps and any description are KEGG's general ones. This genome's genes are matched to them by orthology.
Only part of this genome's gene assignments is listed here.

Reaction sequence 1:
Step 1: beta-D-Glucose 6-phosphate => D-Glucono-1,5-lactone 6-phosphate. beta-D-Glucose 6-phosphate + NADP+ <=> D-Glucono-1,5-lactone 6-phosphate + NADPH + H+ (R02736, EC 1.1.1.363, 1.1.1.49). Catalysed by glucose-6-phosphate 1-dehydrogenase: G6PD (128849734); hexose-6-phosphate dehydrogenase: H6PD (104055577). Alternatively: beta-D-Glucose 6-phosphate + NAD+ <=> D-Glucono-1,5-lactone 6-phosphate + NADH + H+ (R10907, EC 1.1.1.363). Catalysed by glucose-6-phosphate 1-dehydrogenase: G6PD.
Step 2: D-Glucono-1,5-lactone 6-phosphate => 6-Phospho-D-gluconate. D-Glucono-1,5-lactone 6-phosphate + H2O <=> 6-Phospho-D-gluconate (R02035, EC 3.1.1.31). Catalysed by hexose-6-phosphate dehydrogenase: H6PD.
Step 3: 6-Phospho-D-gluconate => D-Ribulose 5-phosphate. 6-Phospho-D-gluconate + NADP+ <=> D-Ribulose 5-phosphate + CO2 + NADPH + H+ (R01528, EC 1.1.1.44). Catalysed by 6-phosphogluconate dehydrogenase: PGD (104060542). Alternatively: 6-Phospho-D-gluconate + NAD+ <=> D-Ribulose 5-phosphate + CO2 + NADH + H+ (R10221, EC 1.1.1.343). Catalysed by 6-phosphogluconate dehydrogenase: PGD.
Step 4: D-Ribulose 5-phosphate <=> D-Xylulose 5-phosphate (R01529, EC 5.1.3.1). Catalysed by ribulose-phosphate 3-epimerase: RPE (104064580).
Step 5: From the product of step 3: D-Ribulose 5-phosphate <=> D-Ribose 5-phosphate. D-Ribose 5-phosphate <=> D-Ribulose 5-phosphate (R01056, EC 5.3.1.6). Catalysed by ribose 5-phosphate isomerase A: RPIA (104054938).
Step 6: D-Ribose 5-phosphate + D-Xylulose 5-phosphate <=> Sedoheptulose 7-phosphate + D-Glyceraldehyde 3-phosphate. Sedoheptulose 7-phosphate + D-Glyceraldehyde 3-phosphate <=> D-Ribose 5-phosphate + D-Xylulose 5-phosphate (R01641, EC 2.2.1.1). Catalysed by transketolase: TKT (104066715).
Step 7: Sedoheptulose 7-phosphate + D-Glyceraldehyde 3-phosphate <=> D-Erythrose 4-phosphate + D-Fructose 6-phosphate (R08575, EC 2.2.1.2). Catalysed by transaldolase: TALDO1 (104064428).
Step 8: D-Erythrose 4-phosphate + D-Xylulose 5-phosphate <=> D-Fructose 6-phosphate + D-Glyceraldehyde 3-phosphate. D-Fructose 6-phosphate + D-Glyceraldehyde 3-phosphate <=> D-Erythrose 4-phosphate + D-Xylulose 5-phosphate (R01067, EC 2.2.1.1). Catalysed by transketolase: TKT.
Step 9: D-Fructose 6-phosphate <=> alpha-D-Glucose 6-phosphate. alpha-D-Glucose 6-phosphate <=> D-Fructose 6-phosphate (R13199, EC 5.3.1.9). Catalysed by glucose-6-phosphate isomerase: GPI (104065463).
Step 10: alpha-D-Glucose 6-phosphate <=> beta-D-Glucose 6-phosphate (R02739, EC 5.3.1.9). Catalysed by glucose-6-phosphate isomerase: GPI.

Reaction sequence 2:
Step 1: alpha-D-Glucose => alpha-D-Glucose 6-phosphate. ATP + alpha-D-Glucose <=> ADP + alpha-D-Glucose 6-phosphate (R01786, EC 2.7.1.1, 2.7.1.2). Catalysed by hexokinase: 104063104, HK1 (104063105), HK2 (104065319), HK3 (104065601); glucokinase: GCK (104067003). Alternatively: alpha-D-Glucose + ADP <=> alpha-D-Glucose 6-phosphate + AMP (R09085, EC 2.7.1.147). Catalysed by ADP-dependent glucokinase: ADPGK (104066322).
Step 2: alpha-D-Glucose 6-phosphate <=> D-Fructose 6-phosphate. Reaction R13199 (GPI), as in step 9 of reaction sequence 1.
Step 3: D-Fructose 6-phosphate => D-Fructose 1,6-bisphosphate. ATP + D-Fructose 6-phosphate <=> ADP + D-Fructose 1,6-bisphosphate (R00756, EC 2.7.1.11). Catalysed by 6-phosphofructokinase 1: PFKM (104055635), PFKP (104057004), PFKL (104067419).
Step 4: D-Fructose 1,6-bisphosphate <=> Glycerone phosphate + D-Glyceraldehyde 3-phosphate (R01068, EC 4.1.2.13). Catalysed by fructose-bisphosphate aldolase, class I: ALDOC (104058649), ALDOA (104065026), ALDOB (104065710).
Step 5: Glycerone phosphate <=> D-Glyceraldehyde 3-phosphate. D-Glyceraldehyde 3-phosphate <=> Glycerone phosphate (R01015, EC 5.3.1.1). Catalysed by triosephosphate isomerase (TIM): TPI1 (104064363).
Step 6: D-Glyceraldehyde 3-phosphate <=> 3-Phospho-D-glyceroyl phosphate. D-Glyceraldehyde 3-phosphate + Orthophosphate + NAD+ <=> 3-Phospho-D-glyceroyl phosphate + NADH + H+ (R01061, EC 1.2.1.12). Catalysed by glyceraldehyde 3-phosphate dehydrogenase (phosphorylating): GAPDH (104064377).
Step 7: 3-Phospho-D-glyceroyl phosphate <=> 3-Phospho-D-glycerate. ATP + 3-Phospho-D-glycerate <=> ADP + 3-Phospho-D-glyceroyl phosphate (R01512, EC 2.7.2.3). Catalysed by phosphoglycerate kinase: PGK1 (104058468).
Step 8: 3-Phospho-D-glycerate <=> 2-Phospho-D-glycerate. 2-Phospho-D-glycerate <=> 3-Phospho-D-glycerate (R01518, EC 5.4.2.11). Catalysed by 2,3-bisphosphoglycerate-dependent phosphoglycerate mutase: PGAM1 (104059791).
Step 9: 2-Phospho-D-glycerate <=> Phosphoenolpyruvate. 2-Phospho-D-glycerate <=> Phosphoenolpyruvate + H2O (R00658, EC 4.2.1.11). Catalysed by enolase 1/2/3: ENO1 (104055579), ENO2 (104064362); enolase 4: ENO4 (104067803).
Step 10: Phosphoenolpyruvate => Pyruvate. ATP + Pyruvate <=> ADP + Phosphoenolpyruvate (R00200, EC 2.7.1.40). Catalysed by pyruvate kinase: PKM (104065182).

Reaction sequence 3:
Step 1: Acetyl-CoA + Oxaloacetate <=> Citrate. Citrate + CoA <=> Acetyl-CoA + H2O + Oxaloacetate (R00351, EC 2.3.3.1). Catalysed by citrate synthase: CS (104055657).
Step 2: Citrate => Isocitrate. Citrate <=> cis-Aconitate + H2O (R01325, EC 4.2.1.3). Catalysed by aconitate hydratase: ACO2 (104055537), ACO1 (104059502). Then: Isocitrate <=> cis-Aconitate + H2O (R01900, EC 4.2.1.3). Catalysed by aconitate hydratase: ACO2, ACO1. Alternatively: Citrate <=> Isocitrate (R01324, EC 4.2.1.3). Catalysed by aconitate hydratase: ACO2, ACO1.
Step 3: Isocitrate => 2-Oxoglutarate. Isocitrate + NADP+ <=> Oxalosuccinate + NADPH + H+ (R01899, EC 1.1.1.42). Catalysed by isocitrate dehydrogenase: IDH2 (104056419), IDH1 (104058267). Then: Oxalosuccinate <=> 2-Oxoglutarate + CO2 (R00268, EC 1.1.1.42). Catalysed by isocitrate dehydrogenase: IDH2, IDH1. Alternatively: Isocitrate + NADP+ <=> 2-Oxoglutarate + CO2 + NADPH + H+ (R00267, EC 1.1.1.42). Catalysed by isocitrate dehydrogenase: IDH2, IDH1. Alternatively: Isocitrate + NAD+ <=> 2-Oxoglutarate + CO2 + NADH + H+ (R00709, EC 1.1.1.41). Catalysed by isocitrate dehydrogenase (NAD+): IDH3B (104055253), IDH3A (104056905), IDH3G (104059712).
Step 4: 2-Oxoglutarate + Enzyme N6-(lipoyl)lysine => [Dihydrolipoyllysine-residue succinyltransferase] S-succinyldihydrolipoyllysine. 2-Oxoglutarate + Thiamin diphosphate <=> 3-Carboxy-1-hydroxypropyl-ThPP + CO2 (R00621, EC 1.2.4.2). Catalysed by 2-oxoglutarate dehydrogenase E1 component: OGDH (104057923), OGDHL (104065087). Then: 3-Carboxy-1-hydroxypropyl-ThPP + Enzyme N6-(lipoyl)lysine <=> [Dihydrolipoyllysine-residue succinyltransferase] S-succinyldihydrolipoyllysine + Thiamin diphosphate (R03316, EC 1.2.4.2). Catalysed by 2-oxoglutarate dehydrogenase E1 component: OGDH, OGDHL. Alternatively: 2-Oxoglutarate + Enzyme N6-(lipoyl)lysine <=> [Dihydrolipoyllysine-residue succinyltransferase] S-succinyldihydrolipoyllysine + CO2 (R01700, EC 1.2.4.2). Catalysed by 2-oxoglutarate dehydrogenase E1 component: OGDH, OGDHL.
Step 5: [Dihydrolipoyllysine-residue succinyltransferase] S-succinyldihydrolipoyllysine => Succinyl-CoA + Enzyme N6-(dihydrolipoyl)lysine. Succinyl-CoA + Enzyme N6-(dihydrolipoyl)lysine <=> CoA + [Dihydrolipoyllysine-residue succinyltransferase] S-succinyldihydrolipoyllysine (R02570, EC 2.3.1.61). Catalysed by 2-oxoglutarate dehydrogenase E2 component (dihydrolipoamide succinyltransferase): DLST (104061705).
Step 6: Enzyme N6-(dihydrolipoyl)lysine => Enzyme N6-(lipoyl)lysine. Enzyme N6-(dihydrolipoyl)lysine + NAD+ <=> Enzyme N6-(lipoyl)lysine + NADH + H+ (R07618, EC 1.8.1.4). Catalysed by dihydrolipoyl dehydrogenase: DLD (104056088).
Step 7: Succinyl-CoA <=> Succinate. GTP + Succinate + CoA <=> GDP + Orthophosphate + Succinyl-CoA (R00432, EC 6.2.1.4). Catalysed by succinyl-CoA synthetase alpha subunit: SUCLG1 (104054914); succinyl-CoA synthetase beta subunit: SUCLA2 (104058221), SUCLG2 (104061230). Alternatively: ITP + Succinate + CoA <=> IDP + Orthophosphate + Succinyl-CoA (R00727, EC 6.2.1.4). Catalysed by succinyl-CoA synthetase alpha subunit: SUCLG1; succinyl-CoA synthetase beta subunit: SUCLA2, SUCLG2.
Step 8: Succinate <=> Fumarate. Quinone + Succinate <=> Hydroquinone + Fumarate (R02164, EC 1.3.5.1). Catalysed by succinate dehydrogenase (ubiquinone) flavoprotein subunit: SDHA (104061117); succinate dehydrogenase (ubiquinone) iron-sulfur subunit: SDHB (104055102); succinate dehydrogenase (ubiquinone) cytochrome b560 subunit: SDHC (104066230); succinate dehydrogenase (ubiquinone) membrane anchor subunit: SDHD (104067217).
Step 9: Fumarate <=> (S)-Malate. (S)-Malate <=> Fumarate + H2O (R01082, EC 4.2.1.2). Catalysed by fumarate hydratase, class II: FH (104061260).
Step 10: (S)-Malate <=> Oxaloacetate. (S)-Malate + NAD+ <=> Oxaloacetate + NADH + H+ (R00342, EC 1.1.1.37). Catalysed by malate dehydrogenase: MDH1 (104055457); malate dehydrogenase: MDH2 (104058616).

Reaction sequence 4:
Step 1: Glycine + Lipoylprotein <=> [Protein]-S8-aminomethyldihydrolipoyllysine + CO2 (R03425, EC 1.4.4.2). Catalysed by glycine cleavage system P protein (glycine dehydrogenase): GLDC (104068707).
Step 2: [Protein]-S8-aminomethyldihydrolipoyllysine + Tetrahydrofolate <=> Dihydrolipoylprotein + 5,10-Methylenetetrahydrofolate + Ammonia (R04125, EC 2.1.2.10). Catalysed by glycine cleavage system T protein (aminomethyltransferase): AMT (104059056).
Step 3: Dihydrolipoylprotein => Lipoylprotein. Dihydrolipoylprotein + NAD+ <=> Lipoylprotein + NADH + H+ (R03815, EC 1.8.1.4). Catalysed by dihydrolipoyl dehydrogenase: DLD.
Step 4: From the substrate of step 2: Glycine + Tetrahydrofolate => Ammonia + 5,10-Methylenetetrahydrofolate. Glycine + Tetrahydrofolate + NAD+ <=> 5,10-Methylenetetrahydrofolate + Ammonia + CO2 + NADH + H+ (R01221, EC 1.4.1.27). Catalysed by glycine cleavage system P protein (glycine dehydrogenase): GLDC; dihydrolipoyl dehydrogenase: DLD; glycine cleavage system T protein (aminomethyltransferase): AMT; glycine cleavage system H protein: GCSH (104059399).

Reaction sequence 5:
Step 1: 3-Phospho-D-glycerate => 3-Phosphonooxypyruvate. 3-Phospho-D-glycerate + NAD+ <=> 3-Phosphonooxypyruvate + NADH + H+ (R01513, EC 1.1.1.95). Catalysed by D-3-phosphoglycerate dehydrogenase / 2-oxoglutarate reductase: PHGDH (104063319).
Step 2: 3-Phosphonooxypyruvate => O-Phospho-L-serine. O-Phospho-L-serine + 2-Oxoglutarate <=> 3-Phosphonooxypyruvate + L-Glutamate (R04173, EC 2.6.1.52). Catalysed by phosphoserine aminotransferase: PSAT1 (104058409).
Step 3: O-Phospho-L-serine => L-Serine. O-Phospho-L-serine + H2O <=> L-Serine + Orthophosphate (R00582, EC 3.1.3.3). Catalysed by phosphoserine phosphatase: PSPH (104057324).

Reaction sequence 6:
Step 1: Propanoyl-CoA => (S)-Methylmalonyl-CoA. ATP + Propanoyl-CoA + HCO3- <=> ADP + Orthophosphate + (S)-Methylmalonyl-CoA (R01859, EC 6.4.1.3). Catalysed by propionyl-CoA carboxylase alpha subunit: PCCA (104057315); propionyl-CoA carboxylase beta subunit: PCCB (104066366).
Step 2: (S)-Methylmalonyl-CoA => (R)-Methylmalonyl-CoA. (R)-Methylmalonyl-CoA <=> (S)-Methylmalonyl-CoA (R02765, EC 5.1.99.1). Catalysed by methylmalonyl-CoA/ethylmalonyl-CoA epimerase: MCEE (104054360).
Step 3: (R)-Methylmalonyl-CoA <=> Succinyl-CoA (R00833, EC 5.4.99.2). Catalysed by methylmalonyl-CoA mutase: MMUT (104067653).

Reaction sequence 7 (genes listed for only part of it):
Step 1: CO2 + D-Ribulose 1,5-bisphosphate => 3-Phospho-D-glycerate. Reaction R00024.
Step 2: 3-Phospho-D-glycerate <=> 3-Phospho-D-glyceroyl phosphate. Reaction R01512 (PGK1), as in step 7 of reaction sequence 2.
Step 3: 3-Phospho-D-glyceroyl phosphate <=> D-Glyceraldehyde 3-phosphate. Reaction R01061 (GAPDH), as in step 6 of reaction sequence 2.
Step 4: D-Glyceraldehyde 3-phosphate <=> Glycerone phosphate. Reaction R01015 (TPI1), as in step 5 of reaction sequence 2.
Step 5: D-Glyceraldehyde 3-phosphate + Glycerone phosphate <=> D-Fructose 1,6-bisphosphate. Reaction R01068 (ALDOC, ALDOA, ALDOB), as in step 4 of reaction sequence 2.
Step 6: D-Fructose 1,6-bisphosphate => D-Fructose 6-phosphate. D-Fructose 1,6-bisphosphate + H2O <=> D-Fructose 6-phosphate + Orthophosphate (R00762, EC 3.1.3.11). Catalysed by fructose-1,6-bisphosphatase I: 104059906, 104059936.
Step 7: D-Fructose 6-phosphate + D-Glyceraldehyde 3-phosphate <=> D-Erythrose 4-phosphate + D-Xylulose 5-phosphate. Reaction R01067 (TKT), as in step 8 of reaction sequence 1.
Step 8: D-Erythrose 4-phosphate + Glycerone phosphate => Sedoheptulose 1,7-bisphosphate. Sedoheptulose 1,7-bisphosphate <=> Glycerone phosphate + D-Erythrose 4-phosphate (R01829, EC 4.1.2.13). Catalysed by fructose-bisphosphate aldolase, class I: ALDOC, ALDOA, ALDOB.
Step 9: From the product of step 7: D-Erythrose 4-phosphate + D-Fructose 6-phosphate <=> Sedoheptulose 7-phosphate + D-Glyceraldehyde 3-phosphate. Reaction R08575 (TALDO1), as in step 7 of reaction sequence 1.
Step 10: From the product of step 8: Sedoheptulose 1,7-bisphosphate => Sedoheptulose 7-phosphate. Reaction R01845.
Step 11: Sedoheptulose 7-phosphate + D-Glyceraldehyde 3-phosphate <=> D-Ribose 5-phosphate + D-Xylulose 5-phosphate. Reaction R01641 (TKT), as in step 6 of reaction sequence 1.
Step 12: D-Ribose 5-phosphate <=> D-Ribulose 5-phosphate. Reaction R01056 (RPIA), as in step 5 of reaction sequence 1.
Step 13: From the product of step 11: D-Xylulose 5-phosphate <=> D-Ribulose 5-phosphate. Reaction R01529 (RPE), as in step 4 of reaction sequence 1.
Step 14: D-Ribulose 5-phosphate => D-Ribulose 1,5-bisphosphate. Reaction R01523.

Reaction sequence 8 (genes listed for only part of it):
Step 1: D-Ribulose 1,5-bisphosphate => 2-Phosphoglycolate + 3-Phospho-D-glycerate. Reaction R03140.
Step 2: 2-Phosphoglycolate => Glycolate. 2-Phosphoglycolate + H2O <=> Glycolate + Orthophosphate (R01334, EC 3.1.3.18). Catalysed by phosphoglycolate phosphatase: PGP (104064589).
Step 3: Glycolate + Oxygen <=> Glyoxylate + Hydrogen peroxide (R00475, EC 1.1.3.15). Catalysed by (S)-2-hydroxy-acid oxidase: HAO1 (104055374), HAO2 (104055666).
Step 4: Hydrogen peroxide => Oxygen. 2 Hydrogen peroxide <=> Oxygen + 2 H2O (R00009, EC 1.11.1.6). Catalysed by catalase: CAT (104062535).
Step 5: From the product of step 3: Glyoxylate + L-Glutamate => 2-Oxoglutarate + Glycine. Glycine + 2-Oxoglutarate <=> Glyoxylate + L-Glutamate (R00372, EC 2.6.1.44). Catalysed by alanine-glyoxylate transaminase / (R)-3-amino-2-methylpropionate-pyruvate transaminase: AGXT2 (104063847); alanine-glyoxylate transaminase / serine-glyoxylate transaminase / serine-pyruvate transaminase: AGXT (104065296).
* Alternative to step 5: Glyoxylate => Glycine. L-Alanine + Glyoxylate <=> Pyruvate + Glycine (R00369, EC 2.6.1.44). Catalysed by alanine-glyoxylate transaminase / (R)-3-amino-2-methylpropionate-pyruvate transaminase: AGXT2; alanine-glyoxylate transaminase / serine-glyoxylate transaminase / serine-pyruvate transaminase: AGXT.
Step 6: Glycine => L-Serine. 5,10-Methylenetetrahydrofolate + Glycine + H2O <=> Tetrahydrofolate + L-Serine (R00945, EC 2.1.2.1). Catalysed by glycine hydroxymethyltransferase: SHMT1 (104060391), SHMT2 (104063983).
Step 7: L-Serine + Glyoxylate <=> Hydroxypyruvate + Glycine (R00588, EC 2.6.1.45). Catalysed by alanine-glyoxylate transaminase / serine-glyoxylate transaminase / serine-pyruvate transaminase: AGXT.
Step 8: Hydroxypyruvate => D-Glycerate. Reaction R01388 or R01392.
Step 9: D-Glycerate => 3-Phospho-D-glycerate. Reaction R01514.
Step 10: From the product of step 7: Glycine => Ammonia. Reaction R01221 (GLDC, DLD, AMT, GCSH), as in step 4 of reaction sequence 4.

Reaction sequence 9 (genes listed for only part of it):
Step 1: Propanoyl-CoA => Propenoyl-CoA. Electron-transferring flavoprotein + Propanoyl-CoA <=> Reduced electron-transferring flavoprotein + Propenoyl-CoA (R04432, EC 1.3.8.1). Catalysed by butyryl-CoA dehydrogenase: ACADS (104068463). Alternatively: Propanoyl-CoA + Oxygen <=> Propenoyl-CoA + Hydrogen peroxide (R12356, EC 1.3.3.6). Catalysed by acyl-CoA oxidase: ACOX1 (104062040), ACOX3 (104062550).
Step 2: Propenoyl-CoA => 3-Hydroxypropionyl-CoA. 3-Hydroxypropionyl-CoA <=> Propenoyl-CoA + H2O (R03045, EC 4.2.1.17). Catalysed by enoyl-CoA hydratase: ECHS1 (104060052).
Step 3: 3-Hydroxypropionyl-CoA => 3-Hydroxypropanoate. 3-Hydroxypropanoate + CoA <=> 3-Hydroxypropionyl-CoA + H2O (R03158, EC 3.1.2.4). Catalysed by 3-hydroxyisobutyryl-CoA hydrolase: HIBCH (104058342).
Step 4: 3-Hydroxypropanoate => 3-Oxopropanoate. Reaction R01608.
Step 5: 3-Oxopropanoate => Acetyl-CoA. 3-Oxopropanoate + CoA + NAD+ <=> Acetyl-CoA + CO2 + NADH + H+ (R00705, EC 1.2.1.18, 1.2.1.27). Catalysed by malonate-semialdehyde dehydrogenase (acetylating) / methylmalonate-semialdehyde dehydrogenase: ALDH6A1 (104061660). Alternatively: 3-Oxopropanoate + CoA + NADP+ <=> Acetyl-CoA + CO2 + NADPH + H+ (R00706, EC 1.2.1.18). Catalysed by malonate-semialdehyde dehydrogenase (acetylating) / methylmalonate-semialdehyde dehydrogenase: ALDH6A1.

Reaction sequence 10 (genes listed for only part of it):
Step 1: Phosphoenolpyruvate => Oxaloacetate. Reaction R00345.
Step 2: Oxaloacetate <=> L-Aspartate. L-Aspartate + 2-Oxoglutarate <=> Oxaloacetate + L-Glutamate (R00355, EC 2.6.1.1). Catalysed by aspartate aminotransferase, cytoplasmic: GOT1 (104059775); aspartate aminotransferase, mitochondrial: GOT2 (104068335).
Step 3: L-Aspartate <=> Oxaloacetate. Reaction R00355 (GOT1, GOT2), as in step 2 of reaction sequence 10.
Step 4: Oxaloacetate <=> (S)-Malate. Reaction R00342 (MDH1, MDH2), as in step 10 of reaction sequence 3.
Step 5: (S)-Malate <=> Pyruvate. (S)-Malate + NAD+ <=> Pyruvate + CO2 + NADH + H+ (R00214, EC 1.1.1.38). Catalysed by malate dehydrogenase (oxaloacetate-decarboxylating): ME2 (104061403).
Step 6: Pyruvate <=> L-Alanine. L-Alanine + 2-Oxoglutarate <=> Pyruvate + L-Glutamate (R00258, EC 2.6.1.2). Catalysed by alanine transaminase: GPT2 (104055749), GPT (104058217), 128851315.
Step 7: L-Alanine <=> Pyruvate. Reaction R00258 (GPT2, GPT, 128851315), as in step 6 of reaction sequence 10.
Step 8: Pyruvate => Phosphoenolpyruvate. Reaction R00206.

Further reactions:
* Crotonoyl-CoA <=> (S)-3-Hydroxybutanoyl-CoA. (S)-3-Hydroxybutanoyl-CoA <=> Crotonoyl-CoA + H2O (R03026, EC 4.2.1.17). Catalysed by enoyl-CoA hydratase: ECHS1.
* Acetoacetyl-CoA <=> Acetyl-CoA. 2 Acetyl-CoA <=> CoA + Acetoacetyl-CoA (R00238, EC 2.3.1.9). Catalysed by acetyl-CoA C-acetyltransferase: ACAT1 (104055356), ACAT2 (104056461).
* (2S)-Ethylmalonyl-CoA <=> (2R)-Ethylmalonyl-CoA (R09979, EC 5.1.99.1). Catalysed by methylmalonyl-CoA/ethylmalonyl-CoA epimerase: MCEE.
* Pyruvate => Oxaloacetate. ATP + Pyruvate + HCO3- <=> ADP + Orthophosphate + Oxaloacetate (R00344, EC 6.4.1.1). Catalysed by pyruvate carboxylase: PC (104056235).
* D-Glycerate => 2-Phospho-D-glycerate. D-Glycerate + ATP <=> 2-Phospho-D-glycerate + ADP (R08572, EC 2.7.1.165). Catalysed by glycerate 2-kinase: GLYCTK (104066739).
* Acetate => Acetyl-CoA. ATP + Acetate + CoA <=> AMP + Diphosphate + Acetyl-CoA (R00235, EC 6.2.1.1). Catalysed by acetyl-CoA synthetase: ACSS1 (104060749), 104061696, ACSS2 (104063228).
* Glycerone => Glycerone phosphate. ATP + Glycerone <=> ADP + Glycerone phosphate (R01011, EC 2.7.1.29). Catalysed by triose/dihydroxyacetone kinase / FAD-AMP lyase (cyclizing): TKFC (104064456).
* (S)-Malate <=> Pyruvate + CO2. (S)-Malate + NADP+ <=> Pyruvate + CO2 + NADPH + H+ (R00216, EC 1.1.1.40). Catalysed by malate dehydrogenase (oxaloacetate-decarboxylating)(NADP+): ME1 (104062681), 104062980.
* D-Ribose 5-phosphate <=> 5-Phospho-alpha-D-ribose 1-diphosphate. ATP + D-Ribose 5-phosphate <=> AMP + 5-Phospho-alpha-D-ribose 1-diphosphate (R01049, EC 2.7.6.1). Catalysed by ribose-phosphate pyrophosphokinase: PRPS2 (104054890), PRPS1 (104069023).
* 2-Oxoglutarate <=> L-Glutamate. L-Glutamate + NADP+ + H2O <=> 2-Oxoglutarate + Ammonia + NADPH + H+ (R00248, EC 1.4.1.3). Catalysed by glutamate dehydrogenase (NAD(P)+): GLUD1 (104065080), 128853617.
* Pyruvate => Acetyl-CoA. Pyruvate + CoA + NAD+ <=> Acetyl-CoA + CO2 + NADH + H+ (R00209, EC 1.2.1.104). Catalysed by pyruvate dehydrogenase E1 component subunit alpha: PDHA1 (104063386); pyruvate dehydrogenase E1 component subunit beta: PDHB (104063643); dihydrolipoyl dehydrogenase: DLD; pyruvate dehydrogenase E2 component (dihydrolipoyllysine-residue acetyltransferase): DLAT (104067214).
* Butanoyl-CoA => Crotonoyl-CoA. Butanoyl-CoA + FAD <=> FADH2 + Crotonoyl-CoA (R01175, EC 1.3.3.6, 1.3.8.1). Catalysed by acyl-CoA oxidase: ACOX1, ACOX3; butyryl-CoA dehydrogenase: ACADS.
* 2-Oxoglutarate => Succinyl-CoA. 2-Oxoglutarate + CoA + NAD+ <=> Succinyl-CoA + CO2 + NADH + H+ (R08549, EC 1.2.1.105). Catalysed by 2-oxoglutarate dehydrogenase E1 component: OGDH, OGDHL; dihydrolipoyl dehydrogenase: DLD; 2-oxoglutarate dehydrogenase E2 component (dihydrolipoamide succinyltransferase): DLST.
* alpha-D-Glucose 6-phosphate <=> beta-D-Fructose 6-phosphate (R02740, EC 5.3.1.9). Catalysed by glucose-6-phosphate isomerase: GPI.
* L-Serine => Ammonia + Pyruvate. L-Serine <=> Pyruvate + Ammonia (R00220, EC 4.3.1.17, 4.3.1.19). Catalysed by threonine dehydratase: 104063056; L-serine/L-threonine ammonia-lyase: SDSL (128853934).
* Ammonia => Carbamoyl phosphate. 2 ATP + Ammonia + CO2 + H2O <=> 2 ADP + Orthophosphate + Carbamoyl phosphate (R00149, EC 6.3.4.16). Catalysed by carbamoyl-phosphate synthase (ammonia): CPS1 (104064581).
* D-Gluconic acid => 6-Phospho-D-gluconate. ATP + D-Gluconic acid <=> ADP + 6-Phospho-D-gluconate (R01737, EC 2.7.1.12). Catalysed by gluconokinase: IDNK (104059919).
* Formaldehyde => Formate. S-Formylglutathione + H2O <=> Formate + Glutathione (R00527, EC 3.1.2.12). Catalysed by S-formylglutathione hydrolase: ESD (104056500).
* Formaldehyde => Formate. S-(Hydroxymethyl)glutathione + NAD+ <=> S-Formylglutathione + NADH + H+ (R06983, EC 1.1.1.284). Catalysed by S-(hydroxymethyl)glutathione dehydrogenase / alcohol dehydrogenase: 104055303.
* D-Glucono-1,5-lactone => D-Gluconic acid. D-Glucono-1,5-lactone + H2O <=> D-Gluconic acid (R01519, EC 3.1.1.17). Catalysed by gluconolactonase: RGN (104063714), 104063715.

Name of this pathway: Carbon metabolism - Cuculus canorus (common cuckoo)
KEGG pathway cuca01200
Class: Pathway map

Carbon metabolism is the most basic aspect of life. This map presents an overall view of central carbon metabolism, where the number of carbons is shown for each compound denoted by a circle, excluding a cofactor (CoA, CoM, THF, or THMPT) that is replaced by an asterisk. The map contains carbon utilization pathways of glycolysis (map00010), pentose phosphate pathway (map00030), and citrate cycle (map00020), and six known carbon fixation pathways (map00710 and map00720) as well as some pathways of methane metabolism (map00680). The six carbon fixation pathways are: (1) reductive pentose phosphate cycle (Calvin cycle) in plants and cyanobacteria that perform oxygenic photosynthesis, (2) reductive citrate cycle in photosynthetic green sulfur bacteria and some chemolithoautotrophs, (3) 3-hydroxypropionate bi-cycle in photosynthetic green nonsulfur bacteria, two variants of 4-hydroxybutyrate pathways in Crenarchaeota called (4) hydroxypropionate-hydroxybutyrate cycle and (5) dicarboxylate-hydroxybutyrate cycle, and (6) reductive acetyl-CoA pathway in methanogenic bacteria.

Modules complete in this genome:
* Serine biosynthesis, glycerate-3P => serine (M00020)
* Citrate cycle, first carbon oxidation, oxaloacetate => 2-oxoglutarate (M00010)
* Citrate cycle, second carbon oxidation, 2-oxoglutarate => oxaloacetate (M00011)
* Glycolysis, core module involving three-carbon compounds (M00002)
* Pentose phosphate pathway (Pentose phosphate cycle) (M00004)
* PRPP biosynthesis, ribose-5P => PRPP (M00005)
* Pentose phosphate pathway, oxidative phase, glucose-6P => ribulose-5P (M00006)
* Glycolysis (Embden-Meyerhof pathway), glucose => pyruvate (M00001)
* Pentose phosphate pathway, non-oxidative phase, fructose-6P => ribose-5P (M00007)
* Citrate cycle (TCA cycle, Krebs cycle) (M00009)
* Propanoyl-CoA metabolism, propanoyl-CoA => succinyl-CoA (M00741)
* Glycine cleavage system (M00621)
* Pyruvate oxidation, pyruvate => acetyl-CoA (M00307)
